MegaModel for ASV00594;seqs=30734;samples=210 from 1 members (ModelSEED/MicrobiomeNotebooks): Fatty acid synthesis
Organism: [Eubacterium] siraeum DSM 15702
55 reactions and 7 genes.
The model file names no subsystems; reactions are grouped by the subsystem or pathway that their identifiers have in BiGG, VMH, KEGG or MetaCyc, so a group may be only a fragment of its pathway.

1. 10-methyl-undecanoyl-ACPmalonyl-[acyl-carrier-protein] C-acyltransferase (decarboxylating) (3OAS10M11), EC 2.3.1.41
   10-methyl-undecanoyl-ACP + H+ + Malonyl-[acyl-carrier protein] → 12-methyl-3-oxo-tridecanoyl-ACP + acyl carrier protein + CO2  (cytosol)
   Genes: 428128.7.peg.1596 and 428128.7.peg.1599

2. 12-methyl-3-oxo-tridecanoyl-ACPNADP+ oxidoreductase (3OAR12M13), EC 1.1.1.100
   12-methyl-3-oxo-tridecanoyl-ACP + H+ + NADPH ⇌ 12-methyl-3-hydroxy-tridecanoyl-ACP + NADP+  (cytosol)
   Genes: 428128.7.peg.1236 or 428128.7.peg.1598 or 428128.7.peg.534 or 428128.7.peg.549

3. 12-methyl-3-hydroxy-tridecanoyl-ACP hydro-lyase (3HAD12M13), EC 4.2.1.59
   12-methyl-3-hydroxy-tridecanoyl-ACP → 12-methyl-trans-tridec-2-enoyl-ACP + H2O  (cytosol)
   Genes: 428128.7.peg.1601

4. 10-methyl-dodecanoyl-ACPmalonyl-[acyl-carrier-protein] C-acyltransferase (decarboxylating) (3OAS10M12), EC 2.3.1.41
   10-methyl-dodecanoyl-ACP + H+ + Malonyl-[acyl-carrier protein] → 12-methyl-3-oxo-tetra-decanoyl-ACP + acyl carrier protein + CO2  (cytosol)
   Genes: 428128.7.peg.1596 and 428128.7.peg.1599

5. 12-methyl-3-oxo-tetra-decanoyl-ACPNADP+ oxidoreductase (3OAR12M14), EC 1.1.1.100
   12-methyl-3-oxo-tetra-decanoyl-ACP + H+ + NADPH ⇌ 12-methyl-3-hydroxy-tetra-decanoyl-ACP + NADP+  (cytosol)
   Genes: 428128.7.peg.1236 or 428128.7.peg.1598 or 428128.7.peg.534 or 428128.7.peg.549

6. 12-methyl-3-hydroxy-tetra-decanoyl-ACP hydro-lyase (3HAD12M14), EC 4.2.1.59
   12-methyl-3-hydroxy-tetra-decanoyl-ACP → 12-methyl-trans-tetra-dec-2-enoyl-ACP + H2O  (cytosol)
   Genes: 428128.7.peg.1601

7. 11-methyl-dodecanoyl-ACPmalonyl-[acyl-carrier-protein] C-acyltransferase (decarboxylating) (3OAS11M12), EC 2.3.1.41
   11-methyl-dodecanoyl-ACP + H+ + Malonyl-[acyl-carrier protein] → 13-methyl-3-oxo-tetra-decanoyl-ACP + acyl carrier protein + CO2  (cytosol)
   Genes: 428128.7.peg.1596 and 428128.7.peg.1599

8. 13-methyl-3-oxo-tetra-decanoyl-ACPNADP+ oxidoreductase (3OAR13M14), EC 1.1.1.100
   13-methyl-3-oxo-tetra-decanoyl-ACP + H+ + NADPH ⇌ 13-methyl-3-hydroxy-tetra-decanoyl-ACP + NADP+  (cytosol)
   Genes: 428128.7.peg.1236 or 428128.7.peg.1598 or 428128.7.peg.534 or 428128.7.peg.549

9. 13-methyl-3-hydroxy-tetra-decanoyl-ACP hydro-lyase (3HAD13M14), EC 4.2.1.59
   13-methyl-3-hydroxy-tetra-decanoyl-ACP → 13-methyl-trans-tetra-dec-2-enoyl-ACP + H2O  (cytosol)
   Genes: 428128.7.peg.1601

10. 12-methyl-tridecanoyl-ACPmalonyl-[acyl-carrier-protein] C-acyltransferase (decarboxylating) (3OAS12M13), EC 2.3.1.41
   12-methyl-tridecanoyl-ACP + H+ + Malonyl-[acyl-carrier protein] → 14-methyl-3-oxo-pentadecanoyl-ACP + acyl carrier protein + CO2  (cytosol)
   Genes: 428128.7.peg.1596 and 428128.7.peg.1599

11. 14-methyl-3-oxo-pentadecanoyl-ACPNADP+ oxidoreductase (3OAR14M15), EC 1.1.1.100
   14-methyl-3-oxo-pentadecanoyl-ACP + H+ + NADPH ⇌ 14-methyl-3-hydroxy-pentadecanoyl-ACP + NADP+  (cytosol)
   Genes: 428128.7.peg.1236 or 428128.7.peg.1598 or 428128.7.peg.534 or 428128.7.peg.549

12. 14-methyl-3-hydroxy-pentadecanoyl-ACP hydro-lyase (3HAD14M15), EC 4.2.1.59
   14-methyl-3-hydroxy-pentadecanoyl-ACP → 14-methyl-trans-pentadec-2-enoyl-ACP + H2O  (cytosol)
   Genes: 428128.7.peg.1601

13. 12-methyl-tetra-decanoyl-ACPmalonyl-[acyl-carrier-protein] C-acyltransferase (decarboxylating) (3OAS12M14), EC 2.3.1.41
   12-methyl-tetra-decanoyl-ACP + H+ + Malonyl-[acyl-carrier protein] → 14-methyl-3-oxo-hexa-decanoyl-ACP + acyl carrier protein + CO2  (cytosol)
   Genes: 428128.7.peg.1596 and 428128.7.peg.1599

14. 14-methyl-3-oxo-hexa-decanoyl-ACPNADP+ oxidoreductase (3OAR14M16), EC 1.1.1.100
   14-methyl-3-oxo-hexa-decanoyl-ACP + H+ + NADPH ⇌ 14-methyl-3-hydroxy-hexa-decanoyl-ACP + NADP+  (cytosol)
   Genes: 428128.7.peg.1236 or 428128.7.peg.1598 or 428128.7.peg.534 or 428128.7.peg.549

15. 14-methyl-3-hydroxy-hexa-decanoyl-ACP hydro-lyase (3HAD14M16), EC 4.2.1.59
   14-methyl-3-hydroxy-hexa-decanoyl-ACP → 14-methyl-trans-hexa-dec-2-enoyl-ACP + H2O  (cytosol)
   Genes: 428128.7.peg.1601

16. 13-methyl-tetra-decanoyl-ACPmalonyl-[acyl-carrier-protein] C-acyltransferase (decarboxylating) (3OAS13M14), EC 2.3.1.41
   13-methyl-tetra-decanoyl-ACP + H+ + Malonyl-[acyl-carrier protein] → 15-methyl-3-oxo-hexa-decanoyl-ACP + acyl carrier protein + CO2  (cytosol)
   Genes: 428128.7.peg.1596 and 428128.7.peg.1599

17. 15-methyl-3-oxo-hexa-decanoyl-ACPNADP+ oxidoreductase (3OAR15M16), EC 1.1.1.100
   15-methyl-3-oxo-hexa-decanoyl-ACP + H+ + NADPH ⇌ 15-methyl-3-hydroxy-hexa-decanoyl-ACP + NADP+  (cytosol)
   Genes: 428128.7.peg.1236 or 428128.7.peg.1598 or 428128.7.peg.534 or 428128.7.peg.549

18. 15-methyl-3-hydroxy-hexa-decanoyl-ACP hydro-lyase (3HAD15M16), EC 4.2.1.59
   15-methyl-3-hydroxy-hexa-decanoyl-ACP → 15-methyl-trans-hexa-dec-2-enoyl-ACP + H2O  (cytosol)
   Genes: 428128.7.peg.1601

19. 2-methylpropionyl-ACPmalonyl-[acyl-carrier-protein] C-acyltransferase (decarboxylating) (3OAS2M3), EC 2.3.1.41
   2-methylpropionyl-ACP,isobutyryl-ACP + H+ + Malonyl-[acyl-carrier protein] → 4-methyl-3-oxo-pentanoyl-ACP + acyl carrier protein + CO2  (cytosol)
   Genes: 428128.7.peg.1596 and 428128.7.peg.1599

20. 4-methyl-3-oxo-pentanoyl-ACPNADP+ oxidoreductase (3OAR4M5), EC 1.1.1.100
   4-methyl-3-oxo-pentanoyl-ACP + H+ + NADPH ⇌ 4-methyl-3-hydroxy-pentanoyl-ACP + NADP+  (cytosol)
   Genes: 428128.7.peg.1236 or 428128.7.peg.1598 or 428128.7.peg.534 or 428128.7.peg.549

21. 4-methyl-3-hydroxy-pentanoyl-ACP hydro-lyase (3HAD4M5), EC 4.2.1.59
   4-methyl-3-hydroxy-pentanoyl-ACP → 4-methyl-trans-pent-2-enoyl-ACP + H2O  (cytosol)
   Genes: 428128.7.peg.1601

22. 3-methylbutanoyl-ACPmalonyl-[acyl-carrier-protein] C-acyltransferase (decarboxylating) (3OAS3M4), EC 2.3.1.41
   3-methylbutanoyl-ACP,isovaleryl-ACP + H+ + Malonyl-[acyl-carrier protein] → 5-methyl-3-oxo-hexanoyl-ACP + acyl carrier protein + CO2  (cytosol)
   Genes: 428128.7.peg.1596 and 428128.7.peg.1599

23. 5-methyl-3-oxo-hexanoyl-ACPNADP+ oxidoreductase (3OAR5M6), EC 1.1.1.100
   5-methyl-3-oxo-hexanoyl-ACP + H+ + NADPH ⇌ 5-methyl-3-hydroxy-hexanoyl-ACP + NADP+  (cytosol)
   Genes: 428128.7.peg.1236 or 428128.7.peg.1598 or 428128.7.peg.534 or 428128.7.peg.549

24. 5-methyl-3-hydroxy-hexanoyl-ACP hydro-lyase (3HAD5M6), EC 4.2.1.59
   5-methyl-3-hydroxy-hexanoyl-ACP → 5-methyl-trans-hex-2-enoyl-ACP + H2O  (cytosol)
   Genes: 428128.7.peg.1601

25. 4-methyl-3-oxo-hexanoyl-ACPmalonyl-[acyl-carrier-protein] C-acyltransferase (decarboxylating) (3OAS4M3O6), EC 2.3.1.41
   2-methylbutanoyl-ACP,2-methylbutyryl-ACP + H+ + Malonyl-[acyl-carrier protein] → 4-methyl-3-oxo-hexanoyl-ACP + acyl carrier protein + CO2  (cytosol)
   Genes: 428128.7.peg.1596 and 428128.7.peg.1599

26. 4-methyl-3-oxo-hexanoyl-ACPNADP+ oxidoreductase (3OAR4M6), EC 1.1.1.100
   4-methyl-3-oxo-hexanoyl-ACP + H+ + NADPH ⇌ 4-methyl-3-hydroxy-hexanoyl-ACP + NADP+  (cytosol)
   Genes: 428128.7.peg.1236 or 428128.7.peg.1598 or 428128.7.peg.534 or 428128.7.peg.549

27. 4-methyl-3-hydroxy-hexanoyl-ACP hydro-lyase (3HAD4M6), EC 4.2.1.59
   4-methyl-3-hydroxy-hexanoyl-ACP → 4-methyl-trans-hex-2-enoyl-ACP + H2O  (cytosol)
   Genes: 428128.7.peg.1601

28. 4-methyl-pentanoyl-ACPmalonyl-[acyl-carrier-protein] C-acyltransferase (decarboxylating) (3OAS4M5), EC 2.3.1.41
   4-methyl-pentanoyl-ACP + H+ + Malonyl-[acyl-carrier protein] → 6-methyl-3-oxo-heptanoyl-ACP + acyl carrier protein + CO2  (cytosol)
   Genes: 428128.7.peg.1596 and 428128.7.peg.1599

29. 6-methyl-3-oxo-heptanoyl-ACPNADP+ oxidoreductase (3OAR6M7), EC 1.1.1.100
   6-methyl-3-oxo-heptanoyl-ACP + H+ + NADPH ⇌ 6-methyl-3-hydroxy-heptanoyl-ACP + NADP+  (cytosol)
   Genes: 428128.7.peg.1236 or 428128.7.peg.1598 or 428128.7.peg.534 or 428128.7.peg.549

30. 6-methyl-3-hydroxy-heptanoyl-ACP hydro-lyase (3HAD6M7), EC 4.2.1.59
   6-methyl-3-hydroxy-heptanoyl-ACP → 6-methyl-trans-hept-2-enoyl-ACP + H2O  (cytosol)
   Genes: 428128.7.peg.1601

31. 4-methyl-hexanoyl-ACPmalonyl-[acyl-carrier-protein] C-acyltransferase (decarboxylating) (3OAS4M6), EC 2.3.1.41
   4-methyl-hexanoyl-ACP + H+ + Malonyl-[acyl-carrier protein] → 6-methyl-3-oxo-octanoyl-ACP + acyl carrier protein + CO2  (cytosol)
   Genes: 428128.7.peg.1596 and 428128.7.peg.1599

32. 6-methyl-3-oxo-octanoyl-ACPNADP+ oxidoreductase (3OAR6M8), EC 1.1.1.100
   6-methyl-3-oxo-octanoyl-ACP + H+ + NADPH ⇌ 6-methyl-3-hydroxy-octanoyl-ACP + NADP+  (cytosol)
   Genes: 428128.7.peg.1236 or 428128.7.peg.1598 or 428128.7.peg.534 or 428128.7.peg.549

33. 6-methyl-3-hydroxy-octanoyl-ACP hydro-lyase (3HAD6M8), EC 4.2.1.59
   6-methyl-3-hydroxy-octanoyl-ACP → 6-methyl-trans-oct-2-enoyl-ACP + H2O  (cytosol)
   Genes: 428128.7.peg.1601

34. 5-methyl-hexanoyl-ACPmalonyl-[acyl-carrier-protein] C-acyltransferase (decarboxylating) (3OAS5M6), EC 2.3.1.41
   5-methyl-hexanoyl-ACP + H+ + Malonyl-[acyl-carrier protein] → 7-methyl-3-oxo-octanoyl-ACP + acyl carrier protein + CO2  (cytosol)
   Genes: 428128.7.peg.1596 and 428128.7.peg.1599

35. 7-methyl-3-oxo-octanoyl-ACPNADP+ oxidoreductase (3OAR7M8), EC 1.1.1.100
   7-methyl-3-oxo-octanoyl-ACP + H+ + NADPH ⇌ 7-methyl-3-hydroxy-octanoyl-ACP + NADP+  (cytosol)
   Genes: 428128.7.peg.1236 or 428128.7.peg.1598 or 428128.7.peg.534 or 428128.7.peg.549

36. 7-methyl-3-hydroxy-octanoyl-ACP hydro-lyase (3HAD7M8), EC 4.2.1.59
   7-methyl-3-hydroxy-octanoyl-ACP → 7-methyl-trans-oct-2-enoyl-ACP + H2O  (cytosol)
   Genes: 428128.7.peg.1601

37. 6-methyl-heptanoyl-ACPmalonyl-[acyl-carrier-protein] C-acyltransferase (decarboxylating) (3OAS6M7), EC 2.3.1.41
   6-methyl-heptanoyl-ACP + H+ + Malonyl-[acyl-carrier protein] → 8-methyl-3-oxo-nonanoyl-ACP + acyl carrier protein + CO2  (cytosol)
   Genes: 428128.7.peg.1596 and 428128.7.peg.1599

38. 8-methyl-3-oxo-nonanoyl-ACPNADP+ oxidoreductase (3OAR8M9), EC 1.1.1.100
   8-methyl-3-oxo-nonanoyl-ACP + H+ + NADPH ⇌ 8-methyl-3-hydroxy-nonanoyl-ACP + NADP+  (cytosol)
   Genes: 428128.7.peg.1236 or 428128.7.peg.1598 or 428128.7.peg.534 or 428128.7.peg.549

39. 8-methyl-3-hydroxy-nonanoyl-ACP hydro-lyase (3HAD8M9), EC 4.2.1.59
   8-methyl-3-hydroxy-nonanoyl-ACP → 8-methyl-trans-non-2-enoyl-ACP + H2O  (cytosol)
   Genes: 428128.7.peg.1601

40. 6-methyl-octanoyl-ACPmalonyl-[acyl-carrier-protein] C-acyltransferase (decarboxylating) (3OAS6M8), EC 2.3.1.41
   6-methyl-octanoyl-ACP + H+ + Malonyl-[acyl-carrier protein] → 8-methyl-3-oxo-decanoyl-ACP + acyl carrier protein + CO2  (cytosol)
   Genes: 428128.7.peg.1596 and 428128.7.peg.1599

41. 8-methyl-3-oxo-decanoyl-ACPNADP+ oxidoreductase (3OAR8M10), EC 1.1.1.100
   8-methyl-3-oxo-decanoyl-ACP + H+ + NADPH ⇌ 8-methyl-3-hydroxy-decanoyl-ACP + NADP+  (cytosol)
   Genes: 428128.7.peg.1236 or 428128.7.peg.1598 or 428128.7.peg.534 or 428128.7.peg.549

42. 8-methyl-3-hydroxy-decanoyl-ACP hydro-lyase (3HAD8M10), EC 4.2.1.59
   8-methyl-3-hydroxy-decanoyl-ACP → 8-methyl-trans-dec-2-enoyl-ACP + H2O  (cytosol)
   Genes: 428128.7.peg.1601

43. 7-methyl-octanoyl-ACPmalonyl-[acyl-carrier-protein] C-acyltransferase (decarboxylating) (3OAS7M8), EC 2.3.1.41
   7-methyl-octanoyl-ACP + H+ + Malonyl-[acyl-carrier protein] → 9-methyl-3-oxo-decanoyl-ACP + acyl carrier protein + CO2  (cytosol)
   Genes: 428128.7.peg.1596 and 428128.7.peg.1599

44. 9-methyl-3-oxo-decanoyl-ACPNADP+ oxidoreductase (3OAR9M10), EC 1.1.1.100
   9-methyl-3-oxo-decanoyl-ACP + H+ + NADPH ⇌ 9-methyl-3-hydroxy-decanoyl-ACP + NADP+  (cytosol)
   Genes: 428128.7.peg.1236 or 428128.7.peg.1598 or 428128.7.peg.534 or 428128.7.peg.549

45. 9-methyl-3-hydroxy-decanoyl-ACP hydro-lyase (3HAD9M10), EC 4.2.1.59
   9-methyl-3-hydroxy-decanoyl-ACP → 9-methyl-trans-dec-2-enoyl-ACP + H2O  (cytosol)
   Genes: 428128.7.peg.1601

46. 8-methyl-decanoyl-ACPmalonyl-[acyl-carrier-protein] C-acyltransferase (decarboxylating) (3OAS8M10), EC 2.3.1.41
   8-methyl-decanoyl-ACP + H+ + Malonyl-[acyl-carrier protein] → 10-methyl-3-oxo-dodecanoyl-ACP + acyl carrier protein + CO2  (cytosol)
   Genes: 428128.7.peg.1596 and 428128.7.peg.1599

47. 10-methyl-3-oxo-dodecanoyl-ACPNADP+ oxidoreductase (3OAR10M12), EC 1.1.1.100
   10-methyl-3-oxo-dodecanoyl-ACP + H+ + NADPH ⇌ 10-methyl-3-hydroxy-dodecanoyl-ACP + NADP+  (cytosol)
   Genes: 428128.7.peg.1236 or 428128.7.peg.1598 or 428128.7.peg.534 or 428128.7.peg.549

48. 10-methyl-3-hydroxy-dodecanoyl-ACP hydro-lyase (3HAD10M12), EC 4.2.1.59
   10-methyl-3-hydroxy-dodecanoyl-ACP → 10-methyl-trans-dodec-2-enoyl-ACP + H2O  (cytosol)
   Genes: 428128.7.peg.1601

49. 8-methyl-nonanoyl-ACPmalonyl-[acyl-carrier-protein] C-acyltransferase (decarboxylating) (3OAS8M9), EC 2.3.1.41
   8-methyl-nonanoyl-ACP + H+ + Malonyl-[acyl-carrier protein] → 10-methyl-3-oxo-undecanoyl-ACP + acyl carrier protein + CO2  (cytosol)
   Genes: 428128.7.peg.1596 and 428128.7.peg.1599

50. 10-methyl-3-oxo-undecanoyl-ACPNADP+ oxidoreductase (3OAR10M11), EC 1.1.1.100
   10-methyl-3-oxo-undecanoyl-ACP + H+ + NADPH ⇌ 10-methyl-3-hydroxy-undecanoyl-ACP + NADP+  (cytosol)
   Genes: 428128.7.peg.1236 or 428128.7.peg.1598 or 428128.7.peg.534 or 428128.7.peg.549

51. 10-methyl-3-hydroxy-undecanoyl-ACP hydro-lyase (3HAD10M11), EC 4.2.1.59
   10-methyl-3-hydroxy-undecanoyl-ACP → 10-methyl-trans-undec-2-enoyl-ACP + H2O  (cytosol)
   Genes: 428128.7.peg.1601

52. 9-methyl-decanoyl-ACPmalonyl-[acyl-carrier-protein] C-acyltransferase (decarboxylating) (3OAS9M10), EC 2.3.1.41
   9-methyl-decanoyl-ACP + H+ + Malonyl-[acyl-carrier protein] → 11-methyl-3-oxo-dodecanoyl-ACP + acyl carrier protein + CO2  (cytosol)
   Genes: 428128.7.peg.1596 and 428128.7.peg.1599

53. 11-methyl-3-oxo-dodecanoyl-ACPNADP+ oxidoreductase (3OAR11M12), EC 1.1.1.100
   11-methyl-3-oxo-dodecanoyl-ACP + H+ + NADPH ⇌ 11-methyl-3-hydroxy-dodecanoyl-ACP + NADP+  (cytosol)
   Genes: 428128.7.peg.1236 or 428128.7.peg.1598 or 428128.7.peg.534 or 428128.7.peg.549

54. 11-methyl-3-hydroxy-dodecanoyl-ACP hydro-lyase (3HAD11M12), EC 4.2.1.59
   11-methyl-3-hydroxy-dodecanoyl-ACP → 11-methyl-trans-dodec-2-enoyl-ACP + H2O  (cytosol)
   Genes: 428128.7.peg.1601

55. 3-hydroxyacyl-CoA ((R)-3-hydroxybutanoyl-CoA) (ECOAH1R), EC 4.2.1.55
   (R)-3-hydroxybutanoyl-CoA(4-) ⇌ crotonoyl-CoA(4-) + H2O  (cytosol)